EMBL GEMs Parapedobacter koreensis Jip14: Citric Acid Cycle
Organism: Parapedobacter koreensis Jip14
13 reactions and 14 genes.
The model file names no subsystems; reactions are grouped by the subsystem or pathway that their identifiers have in BiGG, VMH, KEGG or MetaCyc, so a group may be only a fragment of its pathway.

1. Oxoglutarate dehydrogenase (dihydrolipoamide S-succinyltransferase), EC 2.3.1.61
   CoA + S Succinyldihydrolipoamide -> Succinyl-CoA + Dihydrolipoamide  (cytosol)
   Genes: WP_090604897.1

2. Succinyl-CoA synthetase (ADP-forming), EC 6.2.1.5
   ATP + CoA + Succinate <-> ADP + Phosphate + Succinyl-CoA  (cytosol)
   Genes: WP_090603551.1 and WP_090603729.1

3. Fumarase, EC 4.2.1.2
   Fumarate + H2O <-> L-Malate  (cytosol)
   Genes: WP_090607118.1

4. Malate dehydrogenase, EC 1.1.1.37
   L-Malate + NAD+ <-> H+ + NADH + Oxaloacetate  (cytosol)
   Genes: WP_090608350.1 or WP_090608783.1

5. Citrate synthase, EC 2.3.3.3
   Acetyl-CoA + H2O + Oxaloacetate -> Citrate + CoA + H+  (cytosol)
   Genes: WP_090603634.1

6. Aconitase, EC 4.2.1.3
   Citrate <-> Isocitrate  (cytosol)
   Genes: WP_090603209.1 or WP_090605983.1 or WP_090606266.1

7. Aconitase (half-reaction B, Isocitrate hydro-lyase), EC 4.2.1.3
   Cis-Aconitate + H2O <-> Isocitrate  (cytosol)
   Genes: WP_090605983.1 or WP_090606266.1

8. Isocitrate dehydrogenase (NADP), EC 1.1.1.42
   Isocitrate + NADP+ <-> 2-Oxoglutarate + CO2 + NADPH  (cytosol)
   Genes: WP_090604366.1

9. 2-Oxogluterate dehydrogenase, EC 2.3.1.61
   2-Oxoglutarate + CoA + NAD+ -> CO2 + NADH + Succinyl-CoA  (cytosol)
   Genes: WP_090603711.1 and WP_090604897.1 and WP_090604899.1

10. 2 oxoglutarate decarboxylase, EC 4.1.1.71
   2-Oxoglutarate + H+ -> CO2 + Succinic semialdehyde  (cytosol)
   Genes: WP_090604899.1

11. Aconitase (half-reaction A, Citrate hydro-lyase), EC 4.2.1.3
   Citrate <-> Cis-Aconitate + H2O  (cytosol)
   Genes: WP_090605983.1 or WP_090606266.1

12. Malate dehydrogenase (ubiquinone 8 as acceptor)
   L-Malate + Ubiquinone-8 -> Oxaloacetate + Ubiquinol-8  (cytosol)
   Genes: WP_090604932.1

13. Malate dehydrogenase (menaquinone 8 as acceptor)
   L-Malate + Menaquinone 8 -> Menaquinol 8 + Oxaloacetate  (cytosol)
   Genes: WP_090604932.1